One subsystem of carveme_model (segrelab/GEM-atcc27126), a genome-scale metabolic model of an organism or community that the file does not name: 43 reactions and 6 genes.
The model file names no subsystems; reactions are grouped by the subsystem or pathway that their identifiers have in BiGG, VMH, KEGG or MetaCyc, so a group may be only a fragment of its pathway.

1. 1,2 diacylglycerol transport via flipping (periplasm to cytoplasm, n-C12:0)
   1,2-Diacyl-sn-glycerol (didodecanoyl, n-C12:0) [periplasm] -> 1,2-Diacyl-sn-glycerol (didodecanoyl, n-C12:0) [cytosol]
   MetaNetX MNXR94675

2. 1,2 diacylglycerol transport via flipping (periplasm to cytoplasm, n-C14:0)
   1,2-Diacyl-sn-glycerol (ditetradecanoyl, n-C14:0) [periplasm] -> 1,2-Diacyl-sn-glycerol (ditetradecanoyl, n-C14:0) [cytosol]
   MetaNetX MNXR94676

3. 1,2 diacylglycerol transport via flipping (periplasm to cytoplasm, n-C14:1)
   1,2-Diacyl-sn-glycerol (ditetradec-7-enoyl, n-C14:1) [periplasm] -> 1,2-Diacyl-sn-glycerol (ditetradec-7-enoyl, n-C14:1) [cytosol]
   MetaNetX MNXR94677

4. 1,2 diacylglycerol transport via flipping (periplasm to cytoplasm, n-C16:0)
   1,2-Diacyl-sn-glycerol (dihexadecanoyl, n-C16:0) [periplasm] -> 1,2-Diacyl-sn-glycerol (dihexadecanoyl, n-C16:0) [cytosol]
   MetaNetX MNXR94678

5. 1,2 diacylglycerol transport via flipping (periplasm to cytoplasm, n-C16:1)
   1,2-Diacyl-sn-glycerol (dihexadec-9-enoyl, n-C16:1) [periplasm] -> 1,2-Diacyl-sn-glycerol (dihexadec-9-enoyl, n-C16:1) [cytosol]
   MetaNetX MNXR94679

6. 1,2 diacylglycerol transport via flipping (periplasm to cytoplasm, n-C18:0)
   1,2-Diacyl-sn-glycerol (dioctadecanoyl, n-C18:0) [periplasm] -> 1,2-Diacyl-sn-glycerol (dioctadecanoyl, n-C18:0) [cytosol]
   MetaNetX MNXR94680

7. 1,2 diacylglycerol transport via flipping (periplasm to cytoplasm, n-C18:1)
   1,2-Diacyl-sn-glycerol (dioctadec-11-enoyl, n-C18:1) [periplasm] -> 1,2-Diacyl-sn-glycerol (dioctadec-11-enoyl, n-C18:1) [cytosol]
   MetaNetX MNXR94681

8. D-alanyl-D-alanine (DalaDala) transport via ABC system (periplasm)
   D-Alanyl-D-alanine [periplasm] + ATP [cytosol] + H2O [cytosol] -> ADP [cytosol] + D-Alanyl-D-alanine [cytosol] + H+ [cytosol] + Phosphate [cytosol]
   Genes: WP_014948676.1
   MetaNetX MNXR95677

9. L-arginine transport out via proton antiport (cytoplasm to periplasm)
   L-Arginine [cytosol] + H+ [periplasm] -> L-Arginine [periplasm] + H+ [cytosol]
   Genes: WP_014947822.1
   MetaNetX MNXR95954

10. L-Cysteinylglycine (Cys-Gly) transport via ABC system (periplasm)
   ATP [cytosol] + Cys Gly [periplasm] + H2O [cytosol] -> ADP [cytosol] + Cys Gly [cytosol] + H+ [cytosol] + Phosphate [cytosol]
   Genes: WP_014948676.1
   MetaNetX MNXR96656

11. CO2 transporter via diffusion (periplasm)
   CO2 [periplasm] <-> CO2 [cytosol]
   Genes: none (spontaneous)
   MetaNetX MNXR96810

12. D-gluconate transport via proton symport, reversible (periplasm)
   D-Gluconate [periplasm] + H+ [periplasm] -> D-Gluconate [cytosol] + H+ [cytosol]
   Genes: WP_014950785.1
   Rhea 28831, 28832; MetaNetX MNXR100209

13. Glycerol transport via channel (periplasm)
   Glycerol [cytosol] <-> Glycerol [periplasm]
   Genes: none (spontaneous)
   Rhea 29675, 29676; MetaNetX MNXR100343

14. H2O transport via diffusion (periplasm)
   H2O [periplasm] <-> H2O [cytosol]
   Genes: none (spontaneous)
   Rhea 29667, 29668; MetaNetX MNXR98641

15. Hexanoate transport via proton symport, reversible (periplasm)
   H+ [periplasm] + Hexanoate (n-C6:0) [periplasm] -> H+ [cytosol] + Hexanoate (n-C6:0) [cytosol]
   MetaNetX MNXR100622

16. L-lysine transport out via proton antiport (cytoplasm to periplasm)
   H+ [periplasm] + L-Lysine [cytosol] -> H+ [cytosol] + L-Lysine [periplasm]
   Genes: WP_014947822.1
   MetaNetX MNXR101267

17. Phosphatidate transport via ABC system (n-C12:0, periplasm)
   ATP [cytosol] + H2O [cytosol] + 1,2-didodecanoyl-sn-glycerol 3-phosphate [cytosol] -> ADP [cytosol] + H+ [cytosol] + 1,2-didodecanoyl-sn-glycerol 3-phosphate [periplasm] + Phosphate [cytosol]
   Genes: WP_014949428.1
   MetaNetX MNXR102304

18. Phosphatidate transport via ABC system (n-C14:0, periplasm)
   ATP [cytosol] + H2O [cytosol] + 1,2-ditetradecanoyl-sn-glycerol 3-phosphate [cytosol] -> ADP [cytosol] + H+ [cytosol] + 1,2-ditetradecanoyl-sn-glycerol 3-phosphate [periplasm] + Phosphate [cytosol]
   Genes: WP_014949428.1
   MetaNetX MNXR102305

19. Phosphatidate transport via ABC system (n-C14:1, periplasm)
   ATP [cytosol] + H2O [cytosol] + 1,2-ditetradec-7-enoyl-sn-glycerol 3-phosphate [cytosol] -> ADP [cytosol] + H+ [cytosol] + 1,2-ditetradec-7-enoyl-sn-glycerol 3-phosphate [periplasm] + Phosphate [cytosol]
   Genes: WP_014949428.1
   MetaNetX MNXR102306

20. Phosphatidate transport via ABC system (n-C16:0, periplasm)
   ATP [cytosol] + H2O [cytosol] + 1,2-dihexadecanoyl-sn-glycerol 3-phosphate [cytosol] -> ADP [cytosol] + H+ [cytosol] + 1,2-dihexadecanoyl-sn-glycerol 3-phosphate [periplasm] + Phosphate [cytosol]
   Genes: WP_014949428.1
   MetaNetX MNXR102307

21. Phosphatidate transport via ABC system (n-C16:1, periplasm)
   ATP [cytosol] + H2O [cytosol] + 1,2-dihexadec-9-enoyl-sn-glycerol 3-phosphate [cytosol] -> ADP [cytosol] + H+ [cytosol] + 1,2-dihexadec-9-enoyl-sn-glycerol 3-phosphate [periplasm] + Phosphate [cytosol]
   Genes: WP_014949428.1
   MetaNetX MNXR102308

22. Phosphatidate transport via ABC system (n-C18:0, periplasm)
   ATP [cytosol] + H2O [cytosol] + 1,2-dioctadecanoyl-sn-glycerol 3-phosphate [cytosol] -> ADP [cytosol] + H+ [cytosol] + 1,2-dioctadecanoyl-sn-glycerol 3-phosphate [periplasm] + Phosphate [cytosol]
   Genes: WP_014949428.1
   MetaNetX MNXR102309

23. Phosphatidate transport via ABC system (n-C18:1, periplasm)
   ATP [cytosol] + H2O [cytosol] + 1,2-dioctadec-11-enoyl-sn-glycerol 3-phosphate [cytosol] -> ADP [cytosol] + H+ [cytosol] + 1,2-dioctadec-11-enoyl-sn-glycerol 3-phosphate [periplasm] + Phosphate [cytosol]
   Genes: WP_014949428.1
   MetaNetX MNXR102310

24. Phosphatidylglycerol transport via ABC system (n-C12:0, periplasm)
   ATP [cytosol] + H2O [cytosol] + Phosphatidylglycerol (didodecanoyl, n-C12:0) [cytosol] -> ADP [cytosol] + H+ [cytosol] + Phosphatidylglycerol (didodecanoyl, n-C12:0) [periplasm] + Phosphate [cytosol]
   Genes: WP_014949428.1
   MetaNetX MNXR102516

25. Phosphatidylglycerol transport via ABC system (n-C14:0, periplasm)
   ATP [cytosol] + H2O [cytosol] + Phosphatidylglycerol (ditetradecanoyl, n-C14:0) [cytosol] -> ADP [cytosol] + H+ [cytosol] + Phosphatidylglycerol (ditetradecanoyl, n-C14:0) [periplasm] + Phosphate [cytosol]
   Genes: WP_014949428.1
   MetaNetX MNXR102517

26. Phosphatidylglycerol transport via ABC system (n-C14:1, periplasm)
   ATP [cytosol] + H2O [cytosol] + Phosphatidylglycerol (ditetradec-7-enoyl, n-C14:1) [cytosol] -> ADP [cytosol] + H+ [cytosol] + Phosphatidylglycerol (ditetradec-7-enoyl, n-C14:1) [periplasm] + Phosphate [cytosol]
   Genes: WP_014949428.1
   MetaNetX MNXR102518

27. Phosphatidylglycerol transport via ABC system (n-C16:0, periplasm)
   ATP [cytosol] + H2O [cytosol] + Phosphatidylglycerol (dihexadecanoyl, n-C16:0) [cytosol] -> ADP [cytosol] + H+ [cytosol] + Phosphatidylglycerol (dihexadecanoyl, n-C16:0) [periplasm] + Phosphate [cytosol]
   Genes: WP_014949428.1
   MetaNetX MNXR102519

28. Phosphatidylglycerol transport via ABC system (n-C16:1, periplasm)
   ATP [cytosol] + H2O [cytosol] + Phosphatidylglycerol (dihexadec-9-enoyl, n-C16:1) [cytosol] -> ADP [cytosol] + H+ [cytosol] + Phosphatidylglycerol (dihexadec-9-enoyl, n-C16:1) [periplasm] + Phosphate [cytosol]
   Genes: WP_014949428.1
   MetaNetX MNXR102520

29. Phosphatidylglycerol transport via ABC system (n-C18:0, periplasm)
   ATP [cytosol] + H2O [cytosol] + Phosphatidylglycerol (dioctadecanoyl, n-C18:0) [cytosol] -> ADP [cytosol] + H+ [cytosol] + Phosphatidylglycerol (dioctadecanoyl, n-C18:0) [periplasm] + Phosphate [cytosol]
   Genes: WP_014949428.1
   MetaNetX MNXR102521

30. Phosphatidylglycerol transport via ABC system (n-C18:1, periplasm)
   ATP [cytosol] + H2O [cytosol] + Phosphatidylglycerol (dioctadec-11-enoyl, n-C18:1) [cytosol] -> ADP [cytosol] + H+ [cytosol] + Phosphatidylglycerol (dioctadec-11-enoyl, n-C18:1) [periplasm] + Phosphate [cytosol]
   Genes: WP_014949428.1
   MetaNetX MNXR102524

31. Phosphatidylglycerophosphate transport via ABC system (n-C12:0, periplasm)
   ATP [cytosol] + H2O [cytosol] + Phosphatidylglycerophosphate (didodecanoyl, n-C12:0) [cytosol] -> ADP [cytosol] + H+ [cytosol] + Phosphatidylglycerophosphate (didodecanoyl, n-C12:0) [periplasm] + Phosphate [cytosol]
   Genes: WP_014949428.1
   MetaNetX MNXR102550

32. Phosphatidylglycerophosphate transport via ABC system (n-C14:0, periplasm)
   ATP [cytosol] + H2O [cytosol] + Phosphatidylglycerophosphate (ditetradecanoyl, n-C14:0) [cytosol] -> ADP [cytosol] + H+ [cytosol] + Phosphatidylglycerophosphate (ditetradecanoyl, n-C14:0) [periplasm] + Phosphate [cytosol]
   Genes: WP_014949428.1
   MetaNetX MNXR102551

33. Phosphatidylglycerophosphate transport via ABC system (n-C14:1, periplasm)
   ATP [cytosol] + H2O [cytosol] + Phosphatidylglycerophosphate (ditetradec-7-enoyl, n-C14:1) [cytosol] -> ADP [cytosol] + H+ [cytosol] + Phosphatidylglycerophosphate (ditetradec-7-enoyl, n-C14:1) [periplasm] + Phosphate [cytosol]
   Genes: WP_014949428.1
   MetaNetX MNXR102552

34. Phosphatidylglycerophosphate transport via ABC system (n-C16:0, periplasm)
   ATP [cytosol] + H2O [cytosol] + Phosphatidylglycerophosphate (dihexadecanoyl, n-C16:0) [cytosol] -> ADP [cytosol] + H+ [cytosol] + Phosphatidylglycerophosphate (dihexadecanoyl, n-C16:0) [periplasm] + Phosphate [cytosol]
   Genes: WP_014949428.1
   MetaNetX MNXR102553

35. Phosphatidylglycerophosphate transport via ABC system (n-C16:1, periplasm)
   ATP [cytosol] + H2O [cytosol] + Phosphatidylglycerophosphate (dihexadec-9-enoyl, n-C16:1) [cytosol] -> ADP [cytosol] + H+ [cytosol] + Phosphatidylglycerophosphate (dihexadec-9-enoyl, n-C16:1) [periplasm] + Phosphate [cytosol]
   Genes: WP_014949428.1
   MetaNetX MNXR102554

36. Phosphatidylglycerophosphate transport via ABC system (n-C18:0, periplasm)
   ATP [cytosol] + H2O [cytosol] + Phosphatidylglycerophosphate (dioctadecanoyl, n-C18:0) [cytosol] -> ADP [cytosol] + H+ [cytosol] + Phosphatidylglycerophosphate (dioctadecanoyl, n-C18:0) [periplasm] + Phosphate [cytosol]
   Genes: WP_014949428.1
   MetaNetX MNXR102555

37. Phosphatidylglycerophosphate transport via ABC system (n-C18:1, periplasm)
   ATP [cytosol] + H2O [cytosol] + Phosphatidylglycerophosphate (dioctadec-11-enoyl, n-C18:1) [cytosol] -> ADP [cytosol] + H+ [cytosol] + Phosphatidylglycerophosphate (dioctadec-11-enoyl, n-C18:1) [periplasm] + Phosphate [cytosol]
   Genes: WP_014949428.1
   MetaNetX MNXR102558

38. Phosphate transport in via three Na+ symporter (periplasm)
   3 Sodium [periplasm] + Phosphate [periplasm] -> 3 Sodium [cytosol] + Phosphate [cytosol]
   MetaNetX MNXR102874

39. R 3 Hydroxy acid transport diffusion C60   periplasm
   3 hydroxyhexanoic acid [periplasm] <-> 3 hydroxyhexanoic acid [cytosol]

40. L-threonine  via sodium symport (periplasm)
   Sodium [periplasm] + L-Threonine [periplasm] -> Sodium [cytosol] + L-Threonine [cytosol]
   Genes: WP_014948432.1
   MetaNetX MNXR104842

41. L-valine reversible transport via proton symport (periplasm)
   H+ [periplasm] + L-Valine [periplasm] -> H+ [cytosol] + L-Valine [cytosol]
   Genes: WP_014950477.1
   MetaNetX MNXR105188

42. L-serine via sodium symport (periplasm)
   Sodium [periplasm] + L-Serine [periplasm] -> Sodium [cytosol] + L-Serine [cytosol]
   Genes: WP_014948432.1
   Rhea 29575, 29576; MetaNetX MNXR104346

43. L-serine export via facilitated transport
   L-Serine [cytosol] -> L-Serine [periplasm]

Subsystem: Transport, Inner Membrane